One subsystem of model_modified (SysBioChalmers/EnzymeConstrained_humanModels), a genome-scale metabolic model of Homo sapiens: 16 reactions and 21 genes.

reaction | equation | compartment | EC | gene rule | PMID
HMR_4130 | ATP + galactose => ADP + alpha-D-galactose-1-phosphate + H+ | cytosol | 2.7.1.6 | GALK1 or GALK2 | -
HMR_4131 | glucose-1-phosphate + UDP-galactose <=> alpha-D-galactose-1-phosphate + UDP-glucose | cytosol | 2.7.7.12 | GALT | -
HMR_8767 | alpha-D-galactose-1-phosphate + H+ + UTP => PPi + UDP-galactose | cytosol | 2.7.7.12 | GALT | -
HMR_4128 | UDP-galactose <=> UDP-glucose | cytosol | 5.1.3.2 | GALE | 191453, 845161
HMR_4132 | galactose-1-phosphate + UDP-glucose => glucose-1-phosphate + UDP-galactose | cytosol | 2.7.7.12 | GALT | 10993714
HMR_3944 | glucose-1-phosphate + H+ + UTP => PPi + UDP-glucose | cytosol | 2.7.7.9 | UGP2 | 223665, 4433565, 4436332, 6318818, 6320876, 8612650
HMR_4303 | H2O + sucrose => fructose + glucose | extracellular | 3.2.1.10, 3.2.1.20, 3.2.1.48 | GAA or GANC | 12055199
HMR_4414 | ATP + galactose => ADP + galactose-1-phosphate + H+ | cytosol | 2.7.1.6 | GALK1 or GALK2 or FAM227B | 8908517
HMR_4416 | galactosylglycerol + H2O => galactose + glycerol | extracellular | 3.2.1.22, 3.2.1.23 | GLA or GLB1 or RPL36A | 3569296
HMR_7674 | glucose + UDP-galactose => H+ + lactose + UDP | Golgi apparatus | 2.4.1.22 | B4GALT1 or B4GALT2 | -
Ketohexokinase | ATP + D-tagatose => ADP + D-tagatose-6-phosphate + H+ | cytosol | 2.7.1.3 | KHK | -
HMR_4774 | CDP + H+ + tagatose-1,6-bisphosphate <=> CTP + D-tagatose-6-phosphate | cytosol | 2.7.1.11 | PFKP or PFKL or PFKM | 131802, 1810251, 193556, 2987258, 6091737
HMR_4775 | D-tagatose-6-phosphate + ITP <=> H+ + IDP + tagatose-1,6-bisphosphate | cytosol | 2.7.1.11 | PFKP or PFKL or PFKM | 131802, 1810251
Fructose-Bisphosphate Aldolase | D-tagatose-6-phosphate <=> DHAP + glyceraldehyde | cytosol | 4.1.2.13 | ALDOC or ALDOA or LOC112694756 | -
HMR_8766 | galactose + H+ + NADPH <=> galactitol + NADP+ | cytosol | 1.1.1.21 | AKR1B1 | -
Ketohexokinase (D-Tagatose) | ATP + D-tagatose => ADP + H+ + D-Tagatose 1-Phosphate | cytosol | 2.7.1.3 | KHK | 2996495, 6284103, 6298387

Subsystem: Galactose metabolism